Generated by homology with MetaCyc database (JunGeng/Microbiota-D3): pyruvate fermentation to propanoate I
Organism: Bacteroides uniformis ATCC 8492
7 reactions and 9 genes.

reaction | equation | compartment | EC | gene rule | PMID
fumarase;fumarate hydratase;fumarase C;fumarase A;fumarase B | (S)-malate ⇌ fumarate + H2O | system | 4.2.1.2 | QWU49_RS07525 [WP_005824254.1] | -
fumarate reductase | fumarate + MQH2 ⇌ Menaquinones + succinate | system | 1.3.5.4 | QWU49_RS04180 [WP_005830924.1] | -
propionyl-CoA:succinate CoA transferase | propanoyl-CoA + succinate ⇌ propanoate + succinyl-CoA | system | - | QWU49_RS04615 [WP_005825276.1] | -
methylmalonyl-CoA mutase | (R)-methylmalonyl-CoA ⇌ succinyl-CoA | system | 5.4.99.2 | mutA [WP_005827197.1] or scpA [WP_005833154.1] | -
methylmalonyl-CoA epimerase;DL-methylmalonyl-CoA racemase;methylmalonyl CoA epimerase | (R)-methylmalonyl-CoA ⇌ (S)-methylmalonyl-CoA | system | 5.1.99.1 | mce [WP_009036790.1] | -
methylmalonyl-CoA carboxyltransferase | (S)-methylmalonyl-CoA + pyruvate ⇌ oxaloacetate + propanoyl-CoA | system | 2.1.3.1 | QWU49_RS12650 [WP_025835515.1] | -
malate dehydrogenase;malate dehydrogenase (NAD-linked);malate dehydrogenase (NAD) | (S)-malate + NAD+ ⇌ NADH + oxaloacetate + H+ | system | 1.1.1.37 | QWU49_RS02225 [WP_005825092.1] or mdh [WP_005829779.1] | -